Cardiolipin Biosynthesis CL(8:0/13:0/a-17:0/18:2(9Z,11Z)) (SMP0671080)

Organism: Rattus norvegicus
Category: Metabolite Pathway / Metabolic
Propagated by homology from SMP0228706

Description:
Cardiolipin (CL) is an important component of the inner mitochondrial membrane where it constitutes about 20% of the total lipid composition. It is essential for the optimal function of numerous enzymes that are involved in mitochondrial energy metabolism (Wikipedia). Cardiolipin biosynthesis occurs mainly in the mitochondria, but there also exists an alternative synthesis route for CDP-diacylglycerol that takes place in the endoplasmic reticulum. This second route may supplement this pathway. All membrane-localized enzymes are coloured dark green in the image. First, dihydroxyacetone phosphate (or glycerone phosphate) from glycolysis is used by the cytosolic enzyme glycerol-3-phosphate dehydrogenase [NAD(+)] to synthesize sn-glycerol 3-phosphate. Second, the mitochondrial outer membrane enzyme glycerol-3-phosphate acyltransferase esterifies an acyl-group to the sn-1 position of sn-glycerol 3-phosphate to form 1-acyl-sn-glycerol 3-phosphate (lysophosphatidic acid or LPA). Third, the enzyme 1-acyl-sn-glycerol-3-phosphate acyltransferase converts LPA into phosphatidic acid (PA or 1,2-diacyl-sn-glycerol 3-phosphate) by esterifying an acyl-group to the sn-2 position of the glycerol backbone. PA is then transferred to the inner mitochondrial membrane to continue cardiolipin synthesis. Fourth, magnesium-dependent phosphatidate cytidylyltransferase catalyzes the conversion of PA into CDP-diacylglycerol. Fifth, CDP-diacylglycerol--glycerol-3-phosphate 3-phosphatidyltransferase synthesizes phosphatidylglycerophosphate (PGP). Sixth, phosphatidylglycerophosphatase and protein-tyrosine phosphatase dephosphorylates PGP to form phosphatidylglycerol (PG). Last, cardiolipin synthase catalyzes the synthesis of cardiolipin by transferring a phosphatidyl group from a second CDP-diacylglycerol to PG. It requires a divalent metal cation cofactor.

References:
PMID 15057822, PMID 22673903, PMID 15489334, PMID 15632090